One subsystem of 525284.18 (emmamglass/bacterialvaginosis_interactions), a genome-scale metabolic model of Gardnerella vaginalis ATCC 14019: 14 reactions and 10 genes.
The model file names no subsystems; reactions are grouped by the subsystem or pathway that their identifiers have in BiGG, VMH, KEGG or MetaCyc, so a group may be only a fragment of its pathway.
The model names genes by KEGG entries, such as lpil:LIP_0154. These are probably homologs, not this organism's own genes.

1. 5-Formyltetrahydrofolate Cyclo-Ligase, EC 6.3.3.2
   5-Formyltetrahydrofolate + ATP → 5-10-Methenyltetrahydrofolate + ADP + Phosphate  (cytosol)
   Genes: lpil:LIP_0154

2. Methenyltetrahydrofolate Cyclohydrolase, EC 3.5.4.9
   H+ + 10-Formyltetrahydrofolate ⇌ H2O + 5-10-Methenyltetrahydrofolate  (cytosol)
   Genes: gvg:HMPREF0421_20985

3. Methylenetetrahydrofolate Dehydrogenase (Nadp+), EC 1.5.1.5
   NADPH + 5-10-Methenyltetrahydrofolate ⇌ NADP + 5-10-Methylenetetrahydrofolate  (cytosol)
   Genes: gvg:HMPREF0421_20985

4. 5-Methyltetrahydrofolate:Nad+ Oxidoreductase, EC 1.5.1.20
   5-10-Methylenetetrahydrofolate + NADH + H+ ⇌ 5-Methyltetrahydrofolate + NAD  (cytosol)
   Genes: gvh:HMPREF9231_0818 or gvg:HMPREF0421_20745

5. 5,10-methylenetetrahydrofolate reductase (FADH)-(NADP), EC 1.5.1.20
   NADPH + H+ + 5-10-Methylenetetrahydrofolate ⇌ NADP + 5-Methyltetrahydrofolate  (cytosol)
   Genes: gvh:HMPREF9231_0818 or gvg:HMPREF0421_20745

6. N2-Formyl-N1-(5-phospho-D-ribosyl)glycinamide formyltransferase, EC 2.1.2.2
   N-Formyl-GAR + 2 H+ + Tetrahydrofolate ⇌ H2O + 5-10-Methenyltetrahydrofolate + GAR  (cytosol)
   Genes: gvg:HMPREF0421_20872

7. 10-Formyltetrahydrofolate:L-methionyl-tRNA N-formyltransferase, EC 2.1.2.9
   L-Methionyl-tRNA + 10-Formyltetrahydrofolate ⇌ N-Formylmethionyl-tRNA + H+ + Tetrahydrofolate  (cytosol)
   Genes: thep:DYI95_004580 or gvg:HMPREF0421_20794 or tmr:Tmar_0918

8. Formate--Tetrahydrofolate Ligase, EC 6.3.4.3
   ATP + Formate + Tetrahydrofolate ⇌ ADP + Phosphate + 10-Formyltetrahydrofolate  (cytosol)
   Genes: gvg:HMPREF0421_20275

9. 5,6,7,8-Tetrahydrofolate:Nadp+ Oxidoreductase, EC 1.5.1.3
   Folate + 2 NADPH + 2 H+ ⇌ 2 NADP + Tetrahydrofolate  (cytosol)
   Genes: gvg:HMPREF0421_20548

10. 5,6,7,8-tetrahydrofolate:NADP+ oxidoreductase, EC 1.5.1.3
   NADP + Tetrahydrofolate ⇌ NADPH + H+ + Dihydrofolate  (cytosol)
   Genes: gvg:HMPREF0421_20548

11. Dihydrofolate:NAD+ oxidoreductase, EC 1.5.1.3
   NAD + Dihydrofolate ⇌ NADH + H+ + Folate  (cytosol)
   Genes: gvg:HMPREF0421_20548

12. 5,6,7,8-Tetrahydrofolate:NAD+ oxidoreductase, EC 1.5.1.3
   2 NAD + Tetrahydrofolate ⇌ 2 NADH + 2 H+ + Folate  (cytosol)
   Genes: gvg:HMPREF0421_20548

13. Dihydrofolate:NADP+ oxidoreductase, EC 1.5.1.3
   NADP + Dihydrofolate ⇌ NADPH + H+ + Folate  (cytosol)
   Genes: gvg:HMPREF0421_20548

14. 5,6,7,8-Tetrahydrofolate:NAD+ oxidoreductase, EC 1.5.1.3
   NADH + H+ + Dihydrofolate ⇌ NAD + Tetrahydrofolate  (cytosol)
   Genes: gvg:HMPREF0421_20548

Genes: thep:DYI95_004580, gvg:HMPREF0421_20794, tmr:Tmar_0918, gvg:HMPREF0421_20275, lpil:LIP_0154, gvh:HMPREF9231_0818, gvg:HMPREF0421_20745, gvg:HMPREF0421_20985, gvg:HMPREF0421_20548, gvg:HMPREF0421_20872

Subsystem: One carbon pool by folate